Nitrogen cycle - Bacillus zhangzhouensis
KEGG pathway bzh01310
Organism: Bacillus zhangzhouensis (Prokaryotes > Bacteria > Bacilli > Bacillus)
The steps and any description are KEGG's general ones. This genome's genes are matched to them by orthology.
Only part of this genome's gene assignments is listed here.
Class: Pathway map

Reactions
Nitrite => Ammonia. Ammonia + 3 NAD+ + 2 H2O <=> Nitrite + 3 NADH + 3 H+ (R00787, EC 1.7.1.4). Catalysed by nitrite reductase [NAD(P)H] small subunit: nirD (NF868_08150); nitrite reductase [NAD(P)H] large subunit: nirB (NF868_08155), NF868_08165.

Modules complete in this genome
Assimilatory nitrate reduction, nitrate => ammonia (M00531)
